p_simiae_model_glucose_min (gestrellaa/p_simiae_modeling): Ubiquinone and other terpenoid-quinone biosynthesis
Organism: an organism or community that the file does not name
18 reactions and 24 genes.
The model file names no subsystems; reactions are grouped by the subsystem or pathway that their identifiers have in BiGG, VMH, KEGG or MetaCyc, so a group may be only a fragment of its pathway.

1. L-Tyrosine:2-oxoglutarate aminotransferase, EC 2.6.1.1, 2.6.1.9, 2.6.1.57, 2.6.1.5
   2-Oxoglutarate + L-Tyrosine <=> L-Glutamate + p-hydroxyphenylpyruvate  (cytosol)
   Genes: (gene-AC1VVY_RS14525 and gene-AC1VVY_RS13950 and gene-AC1VVY_RS20850 and gene-AC1VVY_RS10005 and gene-AC1VVY_RS00495 and gene-AC1VVY_RS16005 and gene-AC1VVY_RS21960 and gene-AC1VVY_RS15830 and gene-AC1VVY_RS19980 and gene-AC1VVY_RS16945 and gene-AC1VVY_RS12795) or gene-AC1VVY_RS19640 or gene-AC1VVY_RS09005 or (gene-AC1VVY_RS20850 and gene-AC1VVY_RS19640) or (gene-AC1VVY_RS24295 and gene-AC1VVY_RS05325)

2. 4-Hydroxyphenylpyruvate:oxygen oxidoreductase (hydroxylating,decarboxylating), EC 1.13.11.27
   O2 + p-hydroxyphenylpyruvate => CO2 + Homogentisate  (cytosol)
   Genes: gene-AC1VVY_RS14990 and gene-AC1VVY_RS25410

3. chorismate pyruvate-lyase (4-hydroxybenzoate-forming), EC 4.1.3.40
   Chorismate => Pyruvate + 4-Hydroxybenzoate  (cytosol)
   Genes: gene-AC1VVY_RS00355

4. solanesyl-diphosphate:4-hydroxybenzoate nonaprenyltransferase, EC 2.5.1.39
   4-Hydroxybenzoate + Solanesyl diphosphate => PPi + H+ + Nonaprenyl-4-hydroxybenzoate  (cytosol)
   Genes: gene-AC1VVY_RS00360

5. all-trans-octaprenyl-diphosphate:4-hydroxybenzoate 3-octaprenyltransferase, EC 2.5.1.-, 2.5.1.39
   4-Hydroxybenzoate + Farnesylfarnesylgeraniol => PPi + H+ + 3-Octaprenyl-4-hydroxybenzoate  (cytosol)
   Genes: gene-AC1VVY_RS00360

6. 3-octaprenyl-4-hydroxybenzoate carboxy-lyase, EC 4.1.1.-
   H+ + 3-Octaprenyl-4-hydroxybenzoate => CO2 + 2-Octaprenylphenol  (cytosol)
   Genes: gene-AC1VVY_RS28395 or gene-AC1VVY_RS28395

7. rxn03394, EC 1.14.13.-
   NADPH + O2 + H+ + 2-Octaprenylphenol => H2O + NADP + 2-Octaprenyl-6-hydroxyphenol  (cytosol)
   Genes: gene-AC1VVY_RS28295

8. S-adenosyl-L-methionine:3-(all-trans-octaprenyl)benzene-1,2-diol 2-O-methyltransferase, EC 2.1.1.222
   S-Adenosyl-L-methionine + 2-Octaprenyl-6-hydroxyphenol <=> S-Adenosyl-homocysteine + H+ + 2-Octaprenyl-6-methoxyphenol  (cytosol)
   Genes: gene-AC1VVY_RS08975 or gene-AC1VVY_RS08975

9. 3-demethylubiquinone-9 3-o-methyltransferase, EC 2.1.1.64
   S-Adenosyl-L-methionine + 2-Octaprenyl-3-methyl-5-hydroxy-6-methoxy-1,4-benzoquinone <=> S-Adenosyl-homocysteine + H+ + Ubiquinone-8  (cytosol)
   Genes: gene-AC1VVY_RS08975

10. rxn03396, EC 1.14.13.-
   NADPH + O2 + 2-Octaprenyl-6-methoxyphenol => H2O + NADP + H+ + 2-Octaprenyl-6-methoxy-1,4-benzoquinone  (cytosol)
   Genes: gene-AC1VVY_RS28305

11. rxn03397_c0, EC 2.1.1.201
   S-Adenosyl-L-methionine + 2-Octaprenyl-6-methoxy-1,4-benzoquinone => S-Adenosyl-homocysteine + H+ + 2-Octaprenyl-3-methyl-6-methoxy-1,4-benzoquinone  (cytosol)

12. 2-Octaprenyl-3-methyl-6-methoxy-1,4-benzoquinone ,NADPH2:oxygen oxidoreductase, EC 1.14.13.-
   NADPH + O2 + H+ + 2-Octaprenyl-3-methyl-6-methoxy-1,4-benzoquinone => H2O + NADP + 2-Octaprenyl-3-methyl-5-hydroxy-6-methoxy-1,4-benzoquinone  (cytosol)
   Genes: gene-AC1VVY_RS28295

13. Chorismate hydroxymutase, EC 5.4.4.2, 5.4.99.6
   Chorismate <=> Isochorismate  (cytosol)
   Genes: gene-AC1VVY_RS14165 or gene-AC1VVY_RS14165

14. 2-succinyl-5-enolpyruvyl-6-hydroxy-3-cyclohexene-1-carboxylate synthase, EC 2.2.1.9
   2-Oxoglutarate + H+ + Isochorismate => CO2 + 2-Succinyl-5-enolpyruvyl-6-hydroxy-3-cyclohexene-1-carboxylate  (cytosol)

15. 2-succinyl-6-hydroxy-2,4-cyclohexadiene-1-carboxylate synthase, EC 4.2.99.20
   2-Succinyl-5-enolpyruvyl-6-hydroxy-3-cyclohexene-1-carboxylate => SHCHC + Pyruvate  (cytosol)

16. (1R,6R)-6-hydroxy-2-succinylcyclohexa-2,4-diene-1-carboxylate hydrolyase (2-succinylbenzoate-forming), EC 4.2.1.113
   SHCHC => H2O + Succinylbenzoate  (cytosol)

17. O-Succinylbenzoate:CoA ligase (AMP-forming), EC 6.2.1.26
   Succinylbenzoate + ATP + CoA => PPi + AMP + H+ + Succinylbenzoyl-CoA  (cytosol)

18. O-Succinylbenzoyl-CoA 1,4-dihydroxy-2-naphthoate-lyase, EC 4.1.3.36
   Succinylbenzoyl-CoA => CoA + 1-4-Dihydroxy-2-naphthoate  (cytosol)

Genes: gene-AC1VVY_RS08975, gene-AC1VVY_RS00360, gene-AC1VVY_RS14525, gene-AC1VVY_RS13950, gene-AC1VVY_RS20850, gene-AC1VVY_RS10005, gene-AC1VVY_RS00495, gene-AC1VVY_RS16005, gene-AC1VVY_RS21960, gene-AC1VVY_RS15830, gene-AC1VVY_RS19980, gene-AC1VVY_RS16945, gene-AC1VVY_RS12795, gene-AC1VVY_RS19640, gene-AC1VVY_RS09005, gene-AC1VVY_RS24295, gene-AC1VVY_RS05325, gene-AC1VVY_RS00355, gene-AC1VVY_RS28295, gene-AC1VVY_RS14990, gene-AC1VVY_RS25410, gene-AC1VVY_RS28395, gene-AC1VVY_RS14165, gene-AC1VVY_RS28305